A KEGG organism pathway
Organism: Escherichia coli P12b (Prokaryotes > Bacteria > Enterobacteria > Escherichia)
Derived from the reference map by orthology, which does not show that the pathway is active here.

## Genes
nohB (P12B_c1525): DNA packaging Nu1 [K22014]
P12B_c1527: Phage minor tail protein L [K26974]

The pathway described above: Virion - Bacteriophage lambda - Escherichia coli P12b
KEGG pathway elp03258
Class: Genetic Information Processing > Information processing in viruses
